Lysine metabolism in Streptococcus agalactiae FSL C1 494
Subsystem of AGORA2 Streptococcus agalactiae FSL C1 494, a genome-scale metabolic model of Streptococcus agalactiae FSL C1 494, version 2.01. It holds 5 reactions and 4 genes.

1. Lysine biosynthesis AAA pathway 2/AcetylCoA to Lysine
   N2-Acetyl-L-aminoadipyl-delta-phosphate + NADPH -> N2-Acetyl-L-aminoadipate semialdehyde + NADP+ + phosphate  (cytosol)
   Genes: SAG0024_RS114580 or WP_000542446.1

2. N2-(D-1-carboxylethyl)-L-lysine:NADP+ oxidoreductase (L-lysine-forming)
   H2O + Lysopine + NADP+ <-> H+ + L-lysine + NADPH + Pyruvate  (cytosol)
   Genes: SAG0024_RS112815 or WP_001872483.1

3. dihydrodipicolinate synthase, EC 4.3.3.7
   L-Aspartate 4-semialdehyde + Pyruvate -> 2,3-Dihydrodipicolinate + 2 H2O + H+  (cytosol)

4. dihydrodipicolinate reductase (NADPH), EC 1.3.1.26
   2,3-Dihydrodipicolinate + H+ + NADPH -> NADP+ + 2,3,4,5-Tetrahydrodipicolinate  (cytosol)

5. 2,3,4,5-Tetrahydrodipicolinate conversion to L-2-Amino-6-oxopimelate (spontaneous)
   H2O + H+ + 2,3,4,5-Tetrahydrodipicolinate -> L-2-Amino-6-oxopimelate  (cytosol)